VYCS01-draft (chinnyy/Gapseq_sponge_MAGs): L-methionine degradation III
Organism: an organism or community that the file does not name
4 reactions and 1 gene.

1. pyruvate:thiamin diphosphate acetaldehydetransferase (decarboxylating) (rxn00011_c0), EC 4.1.1.1
   Pyruvate + TPP + H+ → CO2 + 2-Hydroxyethyl-ThPP  (cytosol)
   Genes: contig_1_1012752_1014416
   KEGG R00014; MetaNetX MNXR102428

2. rxn00544 (rxn00544_c0), EC 4.1.1.1
   TPP + Acetaldehyde ⇌ 2-Hydroxyethyl-ThPP  (cytosol)
   Genes: contig_1_1012752_1014416
   KEGG R00755; MetaNetX MNXR102421

3. pyruvate carboxy-lyase (acetaldehyde-forming) (rxn00168_c0), EC 4.1.1.1
   Pyruvate + H+ → CO2 + Acetaldehyde  (cytosol)
   Genes: contig_1_1012752_1014416
   KEGG R00224; MetaNetX MNXR103379

4. 4-Methyl-2-oxopentanoate decarboxylase (rxn13209_c0), EC 4.1.1.1
   H+ + 4MOP → CO2 + 3-Methylbutanal  (cytosol)
   Genes: contig_1_1012752_1014416
   MetaNetX MNXR95033